Aminosugar Metabolism in an organism or community that the file does not name
Subsystem of ELEG2014-04.16 (LewisLabUCSD/celegans_reconciliation), a genome-scale metabolic model of an organism or community that the file does not name. It holds 10 reactions and 7 genes.

1. Glucosamine-phosphate N-acetyltransferase (ACGAM6PS_n), EC 2.3.1.4
   D-glucosamine-6-phosphate + acetyl-CoA <-> H+ + N-acetyl-D-glucosamine-6-phosphate + CoA  (nucleus)
   Genes: gna-1

2. Phosphoacetylglucosamine mutase (ACGAMPM_n), EC 5.4.2.3
   N-acetyl-glucosamine-1-phosphate <-> N-acetyl-D-glucosamine-6-phosphate  (nucleus)
   Genes: F21D5.1

3. Phosphoacetylglucosamine mutase (ACGAMPM_c), EC 5.4.2.3
   N-acetyl-glucosamine-1-phosphate <-> N-acetyl-D-glucosamine-6-phosphate  (cytosol)
   Genes: F21D5.1

4. Glucosamine-phosphate N-acetyltransferase (ACGAM6PS_c), EC 2.3.1.4
   D-glucosamine-6-phosphate + acetyl-CoA <-> H+ + N-acetyl-D-glucosamine-6-phosphate + CoA  (cytosol)
   Genes: (gna-2) or (gna-1)

5. UDP-N-acetylglucosamine pyrophosphorylase (UAGDP_c), EC 2.7.7.23
   H+ + N-acetyl-glucosamine-1-phosphate + UTP <-> UDP-N-acetyl-D-glucosamine + diphosphate  (cytosol)
   Genes: C36A4.4

6. UDP-N-acetylglucosamine 4-epimerase (UDP_N_ACETYLGLUCOSAMINE_4_EPIMERASE_RXN_c), EC 5.1.3.7
   UDP-N-acetyl-D-glucosamine -> UDP-N-acetyl-D-galactosamine  (cytosol)
   Genes: gale-1

7. Glucosamine--fructose-6-phosphate aminotransferase (isomerizing) (GF6PTA_c), EC 2.6.1.16
   D-fructose-6-phosphate + L-glutamine <-> D-glucosamine-6-phosphate + L-glutamate  (cytosol)
   Genes: (F07A11.2) or (F22B3.4)

8. Glucosamine--fructose-6-phosphate aminotransferase (isomerizing) (GF6PTA_m), EC 2.6.1.16
   D-fructose-6-phosphate + L-glutamine <-> D-glucosamine-6-phosphate + L-glutamate  (mitochondrion)
   Genes: F22B3.4

9. Glucosamine-phosphate N-acetyltransferase (ACGAM6PS_m), EC 2.3.1.4
   D-glucosamine-6-phosphate + acetyl-CoA <-> H+ + N-acetyl-D-glucosamine-6-phosphate + CoA  (mitochondrion)
   Genes: gna-2

10. UDP-N-acetylglucosamine 4-epimerase (UDP_N_ACETYLGLUCOSAMINE_4_EPIMERASE_RXN_m), EC 5.1.3.7
   UDP-N-acetyl-D-glucosamine -> UDP-N-acetyl-D-galactosamine  (mitochondrion)
   Genes: gale-1

Genes: gna-2, gna-1, F21D5.1, C36A4.4, F07A11.2, F22B3.4, gale-1